A KEGG organism pathway
Organism: Cellulophaga lytica DSM 7489 (Prokaryotes > Bacteria > Bacteroidota > Cellulophaga)
Projected from a reference pathway through KEGG orthologs, so not all of it need apply to this organism.

[Interactions and regulation (reference wiring, genes placed by orthology)]
Nitrate/Nitrite/Cyanate is linked to the complex of Celly_0734 [nrtD] + Celly_0735 [nrtC] + Celly_0736 [nrtB] + Celly_0737 [nrtA] (relation type not given).
Molybdate is linked to the complex of Celly_2296 [modF] + Celly_0861 [modC] + Celly_0862 [modB] + Celly_0863 [modA] (relation type not given).
Lipoprotein is linked to the complex of Celly_3006 [lolD] + Celly_1292 [lolC_E_F]/Celly_2203 [lolC_E_F] (relation type not given).
Lipopolysaccharide is linked to the complex of Celly_0034 [lptB] + Celly_0396 [lptG] + Celly_3036 [lptF] (relation type not given).
Phospholipid is linked to the complex of Celly_2078 [mlaF] + Celly_2079 [mlaE] + Celly_2603 [mlaD] (relation type not given).
Zinc cation/Manganese/Fe2+ is linked to the complex of Celly_1688 [troB] + Celly_1690 [troD] + Celly_1689 [troC] + Celly_1687 [troA] (relation type not given).
AI-2/D-Ribose/D-Xylose is linked to the complex of Celly_2883 [rbsA] + Celly_2884 [rbsC] + Celly_2882 [rbsB] (relation type not given).

[Genes]
Celly_0737: ABC-type nitrate/sulfonate/taurine/bicarbonate transporter, substrate binding protein [K15576]
Celly_0736: ABC-type transporter, integral membrane subunit [K15577]
Celly_0735: Taurine-transporting ATPase [K15578; EC 7.3.2.4]
Celly_0734: nitrate ABC transporter, ATPase subunits C and D [K15579]
Celly_0863: molybdenum ABC transporter, periplasmic molybdate-binding protein [K02020]
Celly_0862: NifC-like ABC-type porter [K02018]
Celly_0861: Polyamine-transporting ATPase [K02017; EC 7.3.2.5]
Celly_2296: ABC transporter related protein [K05776]
Celly_2603: Mammalian cell entry related domain protein [K02067]
Celly_2079: protein of unknown function DUF140 [K02066]
Celly_2078: Sulfate-transporting ATPase [K02065]
Celly_2882: periplasmic binding protein/LacI transcriptional regulator [K10439]
Celly_2884: ABC-type transporter, integral membrane subunit [K10440]
Celly_2883: Monosaccharide-transporting ATPase [K10441; EC 7.5.2.7]
Celly_1687: ABC-type metal ion transporter, periplasmic subunit [K11707]
Celly_1689: ABC-type transporter, integral membrane subunit [K11708]
Celly_1690: ABC-type transporter, integral membrane subunit [K11709]
Celly_1688: Phosphonate-transporting ATPase [K11710; EC 7.2.2.5]
Celly_1292: protein of unknown function DUF214 [K09808]
Celly_2203: protein of unknown function DUF214 [K09808]
Celly_3006: Phosphonate-transporting ATPase [K09810; EC 7.6.2.-]
Celly_3036: permease YjgP/YjgQ family protein [K07091]
Celly_0396: permease YjgP/YjgQ family protein [K11720]
Celly_0034: Fe(3+)-transporting ATPase [K06861; EC 7.5.2.5]
Celly_0903: protein of unknown function DUF214 [K09811]
Celly_2285: Phosphonate-transporting ATPase [K09812]
Celly_2560: Xenobiotic-transporting ATPase [K11085; EC 7.5.2.6]
Celly_0130: Xenobiotic-transporting ATPase [K18889]
Celly_2317: Xenobiotic-transporting ATPase [K18890]

The pathway described above: ABC transporters - Cellulophaga lytica DSM 7489
KEGG pathway cly02010
Class: Environmental Information Processing > Membrane transport
